METHIONINE AND CYSTEINE METABOLISM in an organism or community that the file does not name
Subsystem of iCHOv1 (SBRG/bigg_models_data), a genome-scale metabolic model of an organism or community that the file does not name. It holds 37 reactions and 24 genes.

- H2O + S-Adenosyl-L-homocysteine <=> adenosine + L-homocysteine in the cytosol. adenosylhomocysteinase, encoded by (100750969) or (100767631) or (100754476).
- L-serine + L-homocysteine => H2O + L-cystathionine in the cytosol. cystathionine beta-synthase (EC 4.2.1.22), encoded by 100762141.
- H2O + L-cystathionine => Ammonium + 2-Oxobutanoate + L-cysteine in the cytosol. cystathionine g-lyase (EC 4.4.1.1), encoded by 100752127.
- 2-Oxoglutarate + L-cysteine <=> L-glutamate(1-) + 3-mercaptopyruvate in the cytosol. cysteine transaminase (EC 2.6.1.1, 2.6.1.3), encoded by 100762297.
- 2-Oxoglutarate + L-cysteate(1-) <=> L-glutamate(1-) + 3-sulfonatopyruvate(2-) in the cytosol. L-Cysteate:2-oxoglutarate aminotransferase (EC 2.6.1.1), encoded by 100762297.
- NAD(1-) + (S)-3-sulfonatolactate(2-) <=> H+ + NADH(2-) + 3-sulfonatopyruvate(2-) in the cytosol. L-sulfolactate dehydrogenase (NAD+) (EC 1.1.1.310), encoded by (100764352) or (100756246).
- NAD(1-) + 3-Mercaptolactate <=> H+ + NADH(2-) + 3-mercaptopyruvate in the cytosol. 3-Mercaptolactate:NAD+ oxidoreductase, encoded by (100770821) or (100770347) or (100751959) or (100689064) or (100751672).
- 3-mercaptopyruvate + hydrogen cyanide => H+ + pyruvate + thiocyanate in the cytosol. 3-mercaptopyruvate sulfurtransferase (EC 2.8.1.2), encoded by 100763920.
- L-cystine + 2 Reduced glutathione <=> 2 L-cysteine + Oxidized glutathione in the cytosol. Glutathione:cystine oxidoreductase (EC 1.8.4.4), no gene assigned.
- NAD(1-) + L-cysteine + 3-Mercaptolactate => H+ + NADH(2-) + 3-mercaptolactate-cysteine disulfide in the cytosol. 3-mercaptolactate:cysteine reductase, no gene assigned.
- NADP(-3) + 2 L-cysteine <=> H+ + NADPH(-4) + L-cystine in the cytosol. NADPH:CoA-glutathione oxidoreductase EC:1.8.1.9 (EC 1.8.1.10), no gene assigned.
- H2O + L-cystine => Ammonium + pyruvate + 3-disulfanyl-L-alanine in the cytosol. L-Cystine Lysteine-lyase (deaminating) (EC 4.4.1.1, 4.4.1.8, 4.4.1.), no gene assigned.
- NADPH(-4) + 3'-Phosphoadenosine 5'-phosphosulfate; (2R,3S,4R,5R)-5-(6-amino-9H-purin-9-yl)-4-hydroxy-2-({[(sulfonatooxy)phosphinato]oxy}methyl)oxolan-3-yl phosphate + 2-aminoacrylic acid => NADP(-3) + adenosine 3',5'-bismonophosphate(4-) + L-cysteate(1-) in the cytosol. 2-Aminoacrylate sulfotransferase, no gene assigned.
- H+ + L-cysteine + sulfite <=> S-Sulfo-L-cysteine in the cytosol. Formation of sulfocysteine, no gene assigned.
- L-homocysteine + 5-Methyltetrahydrofolate => H+ + L-methionine + 5,6,7,8-Tetrahydrofolate in the cytosol. methionine synthase (EC 2.1.1.13), encoded by 100763416.
- H2O + ATP(4-) + L-methionine => phosphate + Diphosphate(3-) + S-Adenosyl-L-methionine in the cytosol. methionine adenosyltransferase (EC 2.5.1.6), encoded by 100752327 and 100772831.
- H2O + N-Acetylmethionine <=> L-methionine + acetate in the cytosol. RE2640 (EC 3.5.1.14), encoded by 100765707.
- H2O + homocysteine thiolactone <=> H+ + L-homocysteine in the cytosol. RE1933 (EC 3.4.22.40), no gene assigned.
- 2-Oxoglutarate + L-cysteine <=> L-glutamate(1-) + 3-mercaptopyruvate in the mitochondrion. cysteine transaminase (mitochondrial) (EC 2.6.1.1, 2.6.1.3), encoded by 100762838.
- 2-Oxoglutarate + L-cysteate(1-) <=> L-glutamate(1-) + 3-sulfonatopyruvate(2-) in the mitochondrion. L-Cysteate:2-oxoglutarate aminotransferase, mitochondrial (EC 2.6.1.1), encoded by 100762838.
- NAD(1-) + (S)-3-sulfonatolactate(2-) <=> H+ + NADH(2-) + 3-sulfonatopyruvate(2-) in the mitochondrion. L-sulfolactate dehydrogenase (NAD+), mitochondrial (EC 1.1.1.310), no gene assigned.
- S-Adenosyl-L-methionine + DNA => H+ + S-Adenosyl-L-homocysteine + DNA 5-methylcytosine in the nucleus. DNA (cytosine-5-)-methyltransferase, nucleus (EC 2.1.1.37), encoded by (100762713) or (100773025) or (100751727) or (100771064).
- H+ + L-serine + hydrosulfide => H2O + L-cysteine in the cytosol. L-Serine hydro-lyase (adding homocysteine) Glycine, serine and threonine metabolism EC:4.2.1.22, encoded by 100762141.
- H+ + 2-Oxoglutarate + 3-sulfinato-L-alaninate(2-) => L-glutamate(1-) + 3-Sulfinopyruvate in the cytosol. 3-sulfino-alanine transaminase (irreversible) (EC 2.6.1.1), encoded by 100762297.
- H2O + 3-Sulfinopyruvate => H+ + pyruvate + sulfite in the cytosol. 3-sulfinopyruvate hydrolase (spotaneous reaction) (EC 3.13.1), no gene assigned.
- H2O [cytosol] + sulfite [cytosol] + 2 Ferricytochrome c [mitochondrion] => 2 H+ [cytosol] + sulfate [cytosol] + 2 Ferrocytochrome C [mitochondrion]. sulfite oxidase (EC 1.8.2.1), encoded by 100768542.
- H+ + 2-Oxoglutarate + 3-sulfinato-L-alaninate(2-) => L-glutamate(1-) + 3-Sulfinopyruvate in the mitochondrion. 3-sulfino-alanine transaminase (irreversible), mitochondrial (EC 2.6.1.1), encoded by 100762838.
- H2O + 3-Sulfinopyruvate => H+ + pyruvate + sulfite in the mitochondrion. 3-sulfinopyruvate hydrolase (spotaneous reaction), mitochondrial (EC 3.13.1), no gene assigned.
- H2O + O2 + sulfite => Hydrogen peroxide + sulfate in the mitochondrion. Sulfite:oxygen oxidoreductase Sulfur metabolism EC:1.8.3.1, no gene assigned.
- O2 + 2 Hypotaurine; 2-Aminoethanesulfinic acid => 2 Taurine; 2-aminoethanesulfonic acid in the extracellular space. Hypotaurine Oxidase, Extracellular, no gene assigned.
- S-Adenosylmethioninamine => 5-Methylthioadenosine + Adenosylmethioninamine-potential in the cytosol. Virtual reaction/potential definition, no gene assigned.
- H2O + O2 + 1,4-butanediammonium => Ammonium + Hydrogen peroxide + 4-Aminobutanal in the extracellular space. Putrescine:oxygen oxidoreductase (deaminating) Urea cycle and metabolism of amino groups EC:1.4.3.6 (EC 1.4.3.10, 1.4.3.22), no gene assigned.
- Acetyl-CoA + L-methionine <=> H+ + CoA + N-Acetylmethionine in the mitochondrion. RE2030 (EC 2.3.1.1), no gene assigned.
- Acetyl-CoA + L-cystathionine <=> H+ + CoA + N-acetyl-L-cystathionine in the mitochondrion. RE2156, no gene assigned.
- Acetyl-CoA + L-cysteine <=> H+ + CoA + N-acetyl-L-cysteine in the mitochondrion. RE2223, no gene assigned.
- 3'-Phosphoadenosine 5'-phosphosulfate; (2R,3S,4R,5R)-5-(6-amino-9H-purin-9-yl)-4-hydroxy-2-({[(sulfonatooxy)phosphinato]oxy}methyl)oxolan-3-yl phosphate + Reduced thioredoxin => 2 H+ + adenosine 3',5'-bismonophosphate(4-) + Oxidized thioredoxin + sulfite in the cytosol. RE3009, no gene assigned.
- (S)-3-sulfonatolactate(2-) [cytosol] => (S)-3-sulfonatolactate(2-) [extracellular space]. L-sulfolactate transport (cytosol to extracellular), no gene assigned.